A KEGG organism pathway
Organism: Borrelia afzelii (Maryland) (Prokaryotes > Bacteria > Spirochaetota > Borreliella)
The steps and any description are KEGG's general ones. This genome's genes are matched to them by orthology.

[Interactions and regulation (reference wiring, genes placed by orthology)]
- Orthophosphate is linked to the complex of pstB + pstA + BafPKo_0216 [pstS] (relation type not given).
- Spermidine/Putrescine is linked to the complex of BafPKo_0666 [potA] + BafPKo_0665 [potB] + BafPKo_0664 [potC] + BafPKo_0663 [potD] (relation type not given).
- Lipoprotein is linked to the complex of BafPKo_0078 [lolD] + BafPKo_0077 [lolC_E_F]/BafPKo_0079 [lolC_E_F] (relation type not given).
- Lipopolysaccharide is linked to the complex of lptB + BafPKo_0836 [lptG] + BafPKo_0835 [lptF] (relation type not given).
- Betaine/Choline/L-Proline is linked to the complex of BafPKo_0145 [proV] + BafPKo_0144 [proW] + BafPKo_0143 [proX] (relation type not given).
- Oligopeptide is linked to the complex of BafPKo_0335 [oppF] + BafPKo_0334 [oppD] + BafPKo_0333 [oppC] + oppB + BafPKo_A0032 [oppA] group (BafPKo_A0032 [oppA], BafPKo_B0015 [oppA], BafPKo_0329 [oppA], BafPKo_0330 [oppA], BafPKo_0331 [oppA]) (relation type not given).
- Adenosine/Inosine/Uridine is linked to the complex of BafPKo_0386 [bmpA] group (BafPKo_0386 [bmpA], BafPKo_0381 [bmpA], BafPKo_0382 [bmpA], BafPKo_0385 [bmpA], BafPKo_0387 [bmpA]) + BafPKo_0704 [nupC] + BafPKo_0702 [nupA] + BafPKo_0703 [nupB] (relation type not given).

[Genes]
- BafPKo_0663: bacterial extracellular solute-binding family protein [K11069]
- BafPKo_0664: binding--dependent transport system inner membrane component family protein [K11070]
- BafPKo_0665: binding--dependent transport system inner membrane component family protein [K11071]
- BafPKo_0666: polyamine ABC transporter, ATP-binding family protein [K11072; EC 7.6.2.11]
- BafPKo_0143: substrate binding domain of ABC-type glycine betaine transport system family protein [K02002]
- BafPKo_0144: binding--dependent transport system inner membrane component family protein [K02001]
- BafPKo_0145: ABC transporter family protein [K02000; EC 7.6.2.9]
- BafPKo_0386: basic membrane family protein [K07335]
- BafPKo_0381: basic membrane family protein [K07335]
- BafPKo_0382: basic membrane family protein [K07335]
- BafPKo_0385: basic membrane family protein [K07335]
- BafPKo_0387: basic membrane family protein [K07335]
- BafPKo_0703: branched-chain amino acid transport system / permease component family protein [K23535]
- BafPKo_0704: branched-chain amino acid transport system / permease component family protein [K23536]
- BafPKo_0702: ABC transporter family protein [K23537]
- BafPKo_0216: bacterial extracellular solute-binding family protein [K02040]
- pstA (BafPKo_0220): phosphate ABC transporter, permease protein PstA [K02038]
- pstB (BafPKo_0221): phosphate ABC transporter, ATP-binding protein [K02036; EC 7.3.2.1]
- BafPKo_A0032: bacterial extracellular solute-binding s, 5 Middle family protein [K15580]
- BafPKo_B0015: bacterial extracellular solute-binding s, 5 Middle family protein [K15580]
- BafPKo_0329: bacterial extracellular solute-binding s, 5 Middle family protein [K15580]
- BafPKo_0330: bacterial extracellular solute-binding s, 5 Middle family protein [K15580]
- BafPKo_0331: bacterial extracellular solute-binding s, 5 Middle family protein [K15580]
- oppB (BafPKo_0332): OppB protein [K15581]
- BafPKo_0333: binding--dependent transport system inner membrane component family protein [K15582]
- BafPKo_0334: ABC transporter family protein [K15583]
- BafPKo_0335: ABC transporter family protein [K10823]
- BafPKo_0077: permease family protein [K09808]
- BafPKo_0079: permease family protein [K09808]
- BafPKo_0078: ABC transporter family protein [K09810; EC 7.6.2.-]
- BafPKo_0835: conserved hypothetical protein [K07091]
- BafPKo_0836: conserved hypothetical protein [K11720]
- lptB (BafPKo_0484): lipopolysaccharide export system ATP-binding protein lptB [K06861; EC 7.5.2.5]

This pathway is ABC transporters - Borrelia afzelii (Maryland).
KEGG pathway bafz02010
Class: Environmental Information Processing > Membrane transport
